iCN718 strain model 470.1867, a genome-scale metabolic model of Acinetobacter baumannii strain 470.1867: subsystems with one or two reactions

1. UDPglucose 6-dehydrogenase, EC 1.1.1.22
   H2O + 2 Nicotinamide adenine dinucleotide + UDPglucose ⇌ 3 H+ + 2 Nicotinamide adenine dinucleotide - reduced + UDP-D-glucuronate  (cytosol)
   Genes: ABAYE3802
Subsystem: Pentose and glucuronate interconversions

1. UTP-glucose-1-phosphate uridylyltransferase (irreversible), EC 2.7.7.64, 2.7.7.9
   D-Glucose 1-phosphate + H+ + UTP C9H11N2O15P3 ⇌ Diphosphate + UDPglucose  (cytosol)
   Genes: ABAYE3803
2. UDPglucose 4-epimerase, EC 5.1.3.2
   UDPglucose ⇌ UDPgalactose  (cytosol)
   Genes: ABAYE1562
Subsystem: Galactose metabolism

1. Aldehyde dehydrogenase  D Glucuronolactone  NADH, EC 1.2.1.3
   D Glucurone C6H8O6 + 2 H2O + Nicotinamide adenine dinucleotide ⇌ D-Glucarate + 3 H+ + Nicotinamide adenine dinucleotide - reduced  (cytosol)
   Genes: ABAYE1028 or ABAYE1460 or ABAYE2333 or ABAYE2837
Subsystem: Ascorbate and aldarate metabolism

1. Methylmalonate-semialdehyde dehydrogenase (malonic semialdehyde), EC 1.2.1, 1.2.1.18, 1.2.1.27
   Coenzyme A + Malonate semialdehyde + Nicotinamide adenine dinucleotide → Acetyl-CoA + CO2 + Nicotinamide adenine dinucleotide - reduced  (cytosol)
   Genes: ABAYE1296 or ABAYE3768
Subsystem: Inositol metabolism

1. Taurine dioxygenase, EC 1.14.11.17
   2-Oxoglutarate + O2 + Taurine C2H7NO3S → Aminoacetaldehyde + CO2 + H+ + Sulfite + Succinate  (cytosol)
   Genes: ABAYE2209
Subsystem: Taurine and hypotaurine metabolism

1. GMNA
   D glutamine → D-Glutamate + Ammonium  (cytosol)
   Genes: ABAYE2832 or ABAYE2188
2. Glutamate racemase, EC 5.1.1.3
   D-Glutamate ⇌ L-Glutamate  (cytosol)
   Genes: ABAYE0082 or ABAYE3395
Subsystem: D-Glutamine and D-glutamate metabolism

1. Alanine racemase, EC 5.1.1.1
   L-Alanine ⇌ D-Alanine  (cytosol)
   Genes: ABAYE1380 or ABAYE3773
2. D-alanine-D-alanine ligase (reversible), EC 6.3.2.4
   2 D-Alanine + ATP C10H12N5O13P3 → ADP C10H12N5O10P2 + D-Alanyl-D-alanine + H+ + Phosphate  (cytosol)
   Genes: ABAYE0150
Subsystem: D-Alanine metabolism

1. Folate reductase, EC 1.5.1.3
   7,8-Dihydrofolate + Nicotinamide adenine dinucleotide phosphate → Folate + Nicotinamide adenine dinucleotide phosphate - reduced  (cytosol)
   Genes: ABAYE3315 or ABAYE3644
Subsystem: Coenzymes and prosthetic groups

1. ATP maintenance requirement, EC 3.6.1.15, 3.6.1.3, 3.6.1.5
   ATP C10H12N5O13P3 + H2O → ADP C10H12N5O10P2 + H+ + Phosphate  (cytosol)
2. BIOMASS__3
   46 ATP C10H12N5O13P3 + 0.03 Cav c + 0.02 Lipids c + 0.005 Lps c + 0.027 Peptido + 0.04 Phospholipid c + 0.6 protein + 0.19 RNA c → 46 ADP C10H12N5O10P2 + Biomass: total + 46 Phosphate  (cytosol)
Subsystem: Biomass and maintenance functions

1. Maltose transport in via proton symport
   H+ [extracellular space] + Maltose C12H22O11 [extracellular space] → H+ [cytosol] + Maltose C12H22O11 [cytosol]
Subsystem: IMAL transport

1. D-fructose transport via PEP:Pyr PTS
   D-Fructose [extracellular space] + Phosphoenolpyruvate [cytosol] → D-Fructose 1-phosphate [cytosol] + Pyruvate [cytosol]
Subsystem: FRU transport

1. D-glucose transport via ABC system, EC 3.6.3.17
   ATP C10H12N5O13P3 [cytosol] + D-Glucose [extracellular space] + H2O [cytosol] → ADP C10H12N5O10P2 [cytosol] + D-Glucose [cytosol] + H+ [cytosol] + Phosphate [cytosol]
Subsystem: GLC transport

1. D gluconate transport via proton symport
   D Gluconate C6H11O7 [extracellular space] + H+ [extracellular space] → D Gluconate C6H11O7 [cytosol] + H+ [cytosol]
Subsystem: GLUC transport

1. Maltose transport via ABC system, EC 3.6.3.19
   ATP C10H12N5O13P3 [cytosol] + H2O [cytosol] + Maltose C12H22O11 [extracellular space] → ADP C10H12N5O10P2 [cytosol] + H+ [cytosol] + Maltose C12H22O11 [cytosol] + Phosphate [cytosol]
Subsystem: MLT transport

1. Mannitol transport via PEP:Pyr PTS
   D-Mannitol [extracellular space] + Phosphoenolpyruvate [cytosol] → D-Mannitol 1-phosphate [cytosol] + Pyruvate [cytosol]
Subsystem: MNT transport

1. N-Acetyl-D-glucosamine transport via PEP:Pyr PTS
   N-Acetyl-D-glucosamine [extracellular space] + Phosphoenolpyruvate [cytosol] → N-Acetyl-D-glucosamine 6-phosphate [cytosol] + Pyruvate [cytosol]
Subsystem: NAGA transport

1. Sucrose transport in via ABC transport
   ATP C10H12N5O13P3 [cytosol] + H2O [cytosol] + Sucrose C12H22O11 [extracellular space] → ADP C10H12N5O10P2 [cytosol] + H+ [cytosol] + Phosphate [cytosol] + Sucrose C12H22O11 [cytosol]
Subsystem: SUC transport

1. Trehalose transport in via proton symporter
   H+ [extracellular space] + Trehalose [extracellular space] → H+ [cytosol] + Trehalose [cytosol]
Subsystem: TRE transport

1. D Glycerate 2 phosphate transport inout via proton symport
   D-Glycerate 2-phosphate [extracellular space] + H+ [extracellular space] → D-Glycerate 2-phosphate [cytosol] + H+ [cytosol]
Subsystem: 2PG transport

1. 3 Phospho D glycerate transport inout via proton symport
   3-Phospho-D-glycerate [extracellular space] + H+ [extracellular space] → 3-Phospho-D-glycerate [cytosol] + H+ [cytosol]
Subsystem: 3PG transport

1. 2 oxoglutarate reversible transport via symport
   2-Oxoglutarate [extracellular space] + H+ [extracellular space] → 2-Oxoglutarate [cytosol] + H+ [cytosol]
   Genes: ABAYE0815
Subsystem: AKG transport

1. Citrate reversible transport via symport
   Citrate [extracellular space] + H+ [extracellular space] → Citrate [cytosol] + H+ [cytosol]
Subsystem: CIT transport

1. Formate transport via diffusion
   Formate [extracellular space] → Formate [cytosol]
Subsystem: FORMATE transport

1. Isocitrate transport inout via proton symport
   H+ [extracellular space] + Isocitrate [extracellular space] → H+ [cytosol] + Isocitrate [cytosol]
Subsystem: ICIT transport

1. Malate transport via proton symport (2 H)
   2 H+ [extracellular space] + L-Malate [extracellular space] → 2 H+ [cytosol] + L-Malate [cytosol]
   Genes: ABAYE1360 or ABAYE1202
2. SUCMALt
   L-Malate [cytosol] + Succinate [extracellular space] ⇌ L-Malate [extracellular space] + Succinate [cytosol]
Subsystem: MAL transport

1. Succinate transport via proton symport
   H+ [extracellular space] + Succinate [extracellular space] → H+ [cytosol] + Succinate [cytosol]
   Genes: ABAYE2858
2. Succinate transport via ABC system
   ATP C10H12N5O13P3 [cytosol] + H2O [cytosol] + Succinate [extracellular space] → ADP C10H12N5O10P2 [cytosol] + H+ [cytosol] + Phosphate [cytosol] + Succinate [cytosol]
Subsystem: SUCC transport

1. Glycolate transport via diffusion
   Glycolate C2H3O3 [extracellular space] → Glycolate C2H3O3 [cytosol]
Subsystem: GLYCOLATE transport

1. Nitrate transport, extracellular
   Nitrate [extracellular space] → Nitrate [cytosol]
   Genes: ABAYE1150 or ABAYE1725 or ABAYE1768 or ABAYE1785
Subsystem: NO3 transport

1. Phosphate transport in/out via three Na+ symporter
   3 Sodium [extracellular space] + Phosphate [extracellular space] → 3 Sodium [cytosol] + Phosphate [cytosol]
   Genes: ABAYE3171
Subsystem: PI transport

1. Sulfate transport via ABC system, EC 3.6.3.25
   ATP C10H12N5O13P3 [cytosol] + H2O [cytosol] + Sulfate [extracellular space] → ADP C10H12N5O10P2 [cytosol] + H+ [cytosol] + Phosphate [cytosol] + Sulfate [cytosol]
   Genes: ABAYE0928 and ABAYE0926 and ABAYE0930 and ABAYE0927
Subsystem: SLF transport

1. L-aspartate transport via ABC system, EC 3.6.3.21
   L-Aspartate [extracellular space] + ATP C10H12N5O13P3 [cytosol] + H2O [cytosol] → ADP C10H12N5O10P2 [cytosol] + L-Aspartate [cytosol] + H+ [cytosol] + Phosphate [cytosol]
   Genes: artP [ABAYE2158] and ABAYE2160 and ABAYE2161 and ABAYE2159
2. L aspartate reversible transport via proton symport
   L-Aspartate [extracellular space] + H+ [extracellular space] → L-Aspartate [cytosol] + H+ [cytosol]
   Genes: ABAYE3346
Subsystem: ASP transport

1. L-cysteine transport via ABC system, EC 3.6.3.21
   ATP C10H12N5O13P3 [cytosol] + L-Cysteine [extracellular space] + H2O [cytosol] → ADP C10H12N5O10P2 [cytosol] + L-Cysteine [cytosol] + H+ [cytosol] + Phosphate [cytosol]
2. L cysteine reversible transport via proton symport
   L-Cysteine [extracellular space] + H+ [extracellular space] → L-Cysteine [cytosol] + H+ [cytosol]
Subsystem: CYS transport

1. D-alanine transport via proton symport
   D-Alanine [extracellular space] + H+ [extracellular space] → D-Alanine [cytosol] + H+ [cytosol]
Subsystem: DALA transport

1. D glutamate transport in via proton symport
   D-Glutamate [extracellular space] + H+ [extracellular space] → D-Glutamate [cytosol] + H+ [cytosol]
Subsystem: DGLU transport

1. L-histidine transport via ABC system, EC 3.6.3.21
   ATP C10H12N5O13P3 [cytosol] + H2O [cytosol] + L-Histidine [extracellular space] → ADP C10H12N5O10P2 [cytosol] + H+ [cytosol] + L-Histidine [cytosol] + Phosphate [cytosol]
   Genes: ABAYE1177 or ABAYE1180 or ABAYE1179 or ABAYE1178
2. L histidine reversible transport via proton symport
   H+ [extracellular space] + L-Histidine [extracellular space] → H+ [cytosol] + L-Histidine [cytosol]
Subsystem: HIS transport

1. L-isoleucine transport via ABC system
   ATP C10H12N5O13P3 [cytosol] + H2O [cytosol] + L-Isoleucine [extracellular space] → ADP C10H12N5O10P2 [cytosol] + H+ [cytosol] + L-Isoleucine [cytosol] + Phosphate [cytosol]
2. L isoleucine reversible transport via proton symport
   H+ [extracellular space] + L-Isoleucine [extracellular space] → H+ [cytosol] + L-Isoleucine [cytosol]
   Genes: ABAYE1619
Subsystem: ILE transport

1. L-leucine transport via ABC system
   ATP C10H12N5O13P3 [cytosol] + H2O [cytosol] + L-Leucine [extracellular space] → ADP C10H12N5O10P2 [cytosol] + H+ [cytosol] + L-Leucine [cytosol] + Phosphate [cytosol]
2. L leucine reversible transport via proton symport
   H+ [extracellular space] + L-Leucine [extracellular space] → H+ [cytosol] + L-Leucine [cytosol]
   Genes: ABAYE1619
Subsystem: LEU transport

1. L-lysine transport via ABC system, EC 3.6.3.21
   ATP C10H12N5O13P3 [cytosol] + H2O [cytosol] + L-Lysine [extracellular space] → ADP C10H12N5O10P2 [cytosol] + H+ [cytosol] + L-Lysine [cytosol] + Phosphate [cytosol]
   Genes: ABAYE2253
2. L lysine transport out via proton antiport reversible
   H+ [extracellular space] + L-Lysine [cytosol] ⇌ H+ [cytosol] + L-Lysine [extracellular space]
   Genes: ABAYE0237 or ABAYE2263 or ABAYE2673 or ABAYE1306
Subsystem: LYS transport

1. L-methionine transport via ABC system
   ATP C10H12N5O13P3 [cytosol] + H2O [cytosol] + L-Methionine [extracellular space] → ADP C10H12N5O10P2 [cytosol] + H+ [cytosol] + L-Methionine [cytosol] + Phosphate [cytosol]
   Genes: (ABAYE1365 or ABAYE2168 or ABAYE2167 or ABAYE2638) and (ABAYE2170 or ABAYE1363)
2. L methionine reversible transport via proton symport
   H+ [extracellular space] + L-Methionine [extracellular space] → H+ [cytosol] + L-Methionine [cytosol]
Subsystem: MET transport

1. L phenylalanine reversible transport via proton symport
   H+ [extracellular space] + L-Phenylalanine [extracellular space] → H+ [cytosol] + L-Phenylalanine [cytosol]
   Genes: ABAYE1600 and (ABAYE1031 or ABAYE0069 or ABAYE0720)
2. L-phenylalanine transport via diffusion (extracellular to cytosol)
   L-Phenylalanine [extracellular space] → L-Phenylalanine [cytosol]
Subsystem: PHE transport

1. L-serine transport via ABC system
   ATP C10H12N5O13P3 [cytosol] + H2O [cytosol] + L-Serine [extracellular space] → ADP C10H12N5O10P2 [cytosol] + H+ [cytosol] + Phosphate [cytosol] + L-Serine [cytosol]
2. L serine reversible transport via proton symport
   H+ [extracellular space] + L-Serine [extracellular space] → H+ [cytosol] + L-Serine [cytosol]
Subsystem: SER transport

1. L-threonine transport via ABC system
   ATP C10H12N5O13P3 [cytosol] + H2O [cytosol] + L-Threonine [extracellular space] → ADP C10H12N5O10P2 [cytosol] + H+ [cytosol] + Phosphate [cytosol] + L-Threonine [cytosol]
2. L threonine reversible transport via proton symport
   H+ [extracellular space] + L-Threonine [extracellular space] → H+ [cytosol] + L-Threonine [cytosol]
Subsystem: THR transport

1. L tryptophan reversible transport via proton symport
   H+ [extracellular space] + L-Tryptophan [extracellular space] → H+ [cytosol] + L-Tryptophan [cytosol]
   Genes: ABAYE1031 or ABAYE0069 or ABAYE0720
Subsystem: TRP transport

1. L tyrosine reversible transport via proton symport
   H+ [extracellular space] + L-Tyrosine [extracellular space] → H+ [cytosol] + L-Tyrosine [cytosol]
   Genes: ABAYE1031 or ABAYE0069 or ABAYE0720
2. L-tyrosine transport
   L-Tyrosine [extracellular space] → L-Tyrosine [cytosol]
Subsystem: TYR transport

1. L-valine transport via ABC system
   ATP C10H12N5O13P3 [cytosol] + H2O [cytosol] + L-Valine [extracellular space] → ADP C10H12N5O10P2 [cytosol] + H+ [cytosol] + Phosphate [cytosol] + L-Valine [cytosol]
2. L valine reversible transport via proton symport
   H+ [extracellular space] + L-Valine [extracellular space] → H+ [cytosol] + L-Valine [cytosol]
   Genes: ABAYE1619
Subsystem: VAL transport

1. D-serine transport via proton symport
   H+ [extracellular space] + D-Serine [extracellular space] → H+ [cytosol] + D-Serine [cytosol]
Subsystem: DSER transport

1. Ornithine transport via ABC system, EC 3.6.3.21
   ATP C10H12N5O13P3 [cytosol] + H2O [cytosol] + Ornithine [extracellular space] → ADP C10H12N5O10P2 [cytosol] + H+ [cytosol] + Ornithine [cytosol] + Phosphate [cytosol]
   Genes: ABAYE2253
Subsystem: ORN transport

1. Putrescine transport via ABC system, EC 3.6.3.31
   ATP C10H12N5O13P3 [cytosol] + H2O [cytosol] + Putrescine [extracellular space] → ADP C10H12N5O10P2 [cytosol] + H+ [cytosol] + Phosphate [cytosol] + Putrescine [cytosol]
Subsystem: PTRC transport

1. Spermidine transport via ABC system, EC 3.6.3.31
   ATP C10H12N5O13P3 [cytosol] + H2O [cytosol] + Spermidine [extracellular space] → ADP C10H12N5O10P2 [cytosol] + H+ [cytosol] + Phosphate [cytosol] + Spermidine [cytosol]
Subsystem: SPRMD transport

1. Urea transport via facilitate diffusion
   Urea CH4N2O [extracellular space] → Urea CH4N2O [cytosol]
Subsystem: UREA transport

1. Choline transport via proton symport
   Choline C5H14NO [extracellular space] + H+ [extracellular space] → Choline C5H14NO [cytosol] + H+ [cytosol]
   Genes: ABAYE2963 or (ABAYE2864 or ABAYE2865 or ABAYE0190)
Subsystem: CHOLINE transport

1. Adenosine transport in via proton symport
   Adenosine [extracellular space] + H+ [extracellular space] → Adenosine [cytosol] + H+ [cytosol]
Subsystem: ADN transport

1. Cytidine transport in via proton symport
   Cytidine [extracellular space] + H+ [extracellular space] → Cytidine [cytosol] + H+ [cytosol]
Subsystem: CYTD transport

1. Deoxyadenosine transport in via proton symport
   Deoxyadenosine [extracellular space] + H+ [extracellular space] → Deoxyadenosine [cytosol] + H+ [cytosol]
Subsystem: DA transport

1. Deoxycytidine transport in via proton symport
   Deoxycytidine [extracellular space] + H+ [extracellular space] → Deoxycytidine [cytosol] + H+ [cytosol]
Subsystem: DC transport

1. Deoxyguanosine transport in via proton symport
   Deoxyguanosine [extracellular space] + H+ [extracellular space] → Deoxyguanosine [cytosol] + H+ [cytosol]
Subsystem: DG transport

1. Thymidine transport in via proton symport
   H+ [extracellular space] + Thymidine C10H14N2O5 [extracellular space] → H+ [cytosol] + Thymidine C10H14N2O5 [cytosol]
Subsystem: DT transport

1. Deoxyuridine transport in via proton symport
   Deoxyuridine [extracellular space] + H+ [extracellular space] → Deoxyuridine [cytosol] + H+ [cytosol]
Subsystem: DU transport

1. Guanosine transport in via proton symport
   Guanosine [extracellular space] + H+ [extracellular space] → Guanosine [cytosol] + H+ [cytosol]
Subsystem: GSN transport

1. Uridine transport in via proton symport
   H+ [extracellular space] + Uridine [extracellular space] → H+ [cytosol] + Uridine [cytosol]
Subsystem: URI transport

1. Cytosine transport in via proton symport
   Cytosine [extracellular space] + H+ [extracellular space] → Cytosine [cytosol] + H+ [cytosol]
   Genes: ABAYE2331 or ABAYE2145
Subsystem: CT transport

1. Xanthine transport in via proton symport
   H+ [extracellular space] + Xanthine [extracellular space] → H+ [cytosol] + Xanthine [cytosol]
   Genes: ABAYE0645
Subsystem: XAN transport

1. Uracil transport in via proton symport
   H+ [extracellular space] + Uracil [extracellular space] → H+ [cytosol] + Uracil [cytosol]
   Genes: ABAYE0027 or (ABAYE2331 or ABAYE2145)
Subsystem: URA transport

1. Taurine transport via ABC system, EC 3.6.3.36
   ATP C10H12N5O13P3 [cytosol] + H2O [cytosol] + Taurine C2H7NO3S [extracellular space] → ADP C10H12N5O10P2 [cytosol] + H+ [cytosol] + Phosphate [cytosol] + Taurine C2H7NO3S [cytosol]
   Genes: tauB [ABAYE2211] or ABAYE2210 or ABAYE2212 or ((ABAYE3841 or ABAYE3840) and ABAYE3843 and ssuB [ABAYE3844])
Subsystem: TR transport

1. Ethanolamine transport inout via proton symport
   Ethanolamine [extracellular space] + H+ [extracellular space] → Ethanolamine [cytosol] + H+ [cytosol]
Subsystem: ETHA transport

1. Glycine betaine transport via ABC system
   ATP C10H12N5O13P3 [cytosol] + Glycine betaine [extracellular space] + H2O [cytosol] → ADP C10H12N5O10P2 [cytosol] + Glycine betaine [cytosol] + H+ [cytosol] + Phosphate [cytosol]
   Genes: ABAYE3090
Subsystem: BETAINE transport

1. Benzoate transport (diffusion)
   Benzoate [extracellular space] → Benzoate [cytosol]
Subsystem: BZ transport

1. GGGTPP1
   N-Carbamoyl-beta-alanine + L-Glutamate + H+ → Gamma-Glutamyl-beta-cyanoalanine  (cytosol)
   Genes: ABAYE2905
2. GGGTPP2
   3-Aminopropiononitrile + L-Glutamate + H+ → Gamma-Glutamyl-beta-aminopropiononitrile  (cytosol)
   Genes: ABAYE2905
Subsystem: Cyanoamino acid metabolism

1. Acetolactate synthase (step 1)
   H+ + Pyruvate + Thiamine diphosphate → 2-(alpha-Hydroxyethyl)thiamine diphosphate + CO2  (cytosol)
Subsystem: Glycolysis/Gluconeogensis/Butanoate metabolism

1. NONACP
   3 Malonyl-[acyl-carrier protein] + 6 Nicotinamide adenine dinucleotide phosphate - reduced + Propanoyl-ACP → 3 Acyl carrier protein + 3 CO2 + 6 Nicotinamide adenine dinucleotide phosphate + Nonanoyl-ACP  (cytosol)
   Genes: ABAYE1514 or ABAYE1706 or ABAYE2246 or (ABAYE2992 and ABAYE3250 and ABAYE2951 and ABAYE2562 and ABAYE1586)
Subsystem: Fatty acid biosynthesis             (nonanoic acid; c9:0)

1. DECACP
   Acetyl-ACP + 4 Malonyl-[acyl-carrier protein] + 8 Nicotinamide adenine dinucleotide phosphate - reduced → 4 Acyl carrier protein + 4 CO2 + Decanoyl acyl carrier protein + 8 Nicotinamide adenine dinucleotide phosphate  (cytosol)
   Genes: ABAYE1514 or ABAYE1706 or ABAYE2246 or (ABAYE2992 and ABAYE3250 and ABAYE2951 and ABAYE2562 and ABAYE1586)
Subsystem: Fatty acid biosynthesis             (decanoic acid; c10:0)

1. UNDACP
   4 Malonyl-[acyl-carrier protein] + 8 Nicotinamide adenine dinucleotide phosphate - reduced + Propanoyl-ACP → 4 Acyl carrier protein + 4 CO2 + 8 Nicotinamide adenine dinucleotide phosphate + Undecanoyl-ACP  (cytosol)
   Genes: ABAYE1514 or ABAYE1706 or ABAYE2246 or (ABAYE2992 and ABAYE3250 and ABAYE2951 and ABAYE2562 and ABAYE1586)
Subsystem: Fatty acid biosynthesis         (undecanoic acid; c11:0)

1. DODECACP
   Acetyl-ACP + 5 Malonyl-[acyl-carrier protein] + 10 Nicotinamide adenine dinucleotide phosphate - reduced → 5 Acyl carrier protein + 5 CO2 + Dodecanoyl-ACP + 10 Nicotinamide adenine dinucleotide phosphate  (cytosol)
   Genes: ABAYE1514 or ABAYE1706 or ABAYE2246 or (ABAYE2992 and ABAYE3250 and ABAYE2951 and ABAYE2562 and ABAYE1586)
Subsystem: Fatty acid biosynthesis         (dodecanoic acid; c12:0)

1. TRIACP
   5 Malonyl-[acyl-carrier protein] + 10 Nicotinamide adenine dinucleotide phosphate - reduced + Propanoyl-ACP → 5 Acyl carrier protein + 5 CO2 + 10 Nicotinamide adenine dinucleotide phosphate + Tridecanoyl-ACP  (cytosol)
   Genes: ABAYE1514 or ABAYE1706 or ABAYE2246 or (ABAYE2992 and ABAYE3250 and ABAYE2951 and ABAYE2562 and ABAYE1586)
Subsystem: Fatty acid biosynthesis           (tridecanoic acid; c13:0)

1. TETACP
   Acetyl-ACP + 6 Malonyl-[acyl-carrier protein] + 12 Nicotinamide adenine dinucleotide phosphate - reduced → 6 Acyl carrier protein + 6 CO2 + 12 Nicotinamide adenine dinucleotide phosphate + Tetradecanoyl-ACP  (cytosol)
   Genes: ABAYE1514 or ABAYE1706 or ABAYE2246 or (ABAYE2992 and ABAYE3250 and ABAYE2951 and ABAYE2562 and ABAYE1586)
Subsystem: Fatty acid biosynthesis       (tetradecanoic acid; c14:0)

1. PENACP
   6 Malonyl-[acyl-carrier protein] + 12 Nicotinamide adenine dinucleotide phosphate - reduced + Propanoyl-ACP → 6 Acyl carrier protein + 6 CO2 + 12 Nicotinamide adenine dinucleotide phosphate + Pentadecanoyl-ACP  (cytosol)
   Genes: ABAYE1514 or ABAYE1706 or ABAYE2246 or (ABAYE2992 and ABAYE3250 and ABAYE2951 and ABAYE2562 and ABAYE1586)
Subsystem: Fatty acid biosynthesis     (pentadecanoic acid; c15:0)

1. PENEACP
   6 Malonyl-[acyl-carrier protein] + 11 Nicotinamide adenine dinucleotide phosphate - reduced + Propanoyl-ACP → 6 Acyl carrier protein + 6 CO2 + 11 Nicotinamide adenine dinucleotide phosphate + Pentadecenoyl-ACP  (cytosol)
   Genes: ABAYE1514 or ABAYE1706 or ABAYE2246 or (ABAYE2992 and ABAYE3250 and ABAYE2951 and ABAYE2562 and ABAYE1586)
Subsystem: Fatty acid biosynthesis     (pentadecenoic acid; c15:1)

1. HEXACP
   Acetyl-ACP + 7 Malonyl-[acyl-carrier protein] + 14 Nicotinamide adenine dinucleotide phosphate - reduced → 7 Acyl carrier protein + 7 CO2 + Hexanoyl acyl carrier protein + 14 Nicotinamide adenine dinucleotide phosphate  (cytosol)
   Genes: ABAYE1514 or ABAYE1706 or ABAYE2246 or (ABAYE2992 and ABAYE3250 and ABAYE2951 and ABAYE2562 and ABAYE1586)
Subsystem: Fatty acid biosynthesis      (hexadecanoic acid; c16:0)

1. HEXEACP
   Acetyl-ACP + 7 Malonyl-[acyl-carrier protein] + 13 Nicotinamide adenine dinucleotide phosphate - reduced → 7 Acyl carrier protein + 7 CO2 + Hexadecenoyl-ACP + 13 Nicotinamide adenine dinucleotide phosphate  (cytosol)
   Genes: ABAYE1514 or ABAYE1706 or ABAYE2246 or (ABAYE2992 and ABAYE3250 and ABAYE2951 and ABAYE2562 and ABAYE1586)
Subsystem: Fatty acid biosynthesis      (hexadecenoic acid; c16:1)

1. HEPACP
   7 Malonyl-[acyl-carrier protein] + 14 Nicotinamide adenine dinucleotide phosphate - reduced + Propanoyl-ACP → 7 Acyl carrier protein + 7 CO2 + Heptadecanoyl-ACP + 14 Nicotinamide adenine dinucleotide phosphate  (cytosol)
   Genes: ABAYE1514 or ABAYE1706 or ABAYE2246 or (ABAYE2992 and ABAYE3250 and ABAYE2951 and ABAYE2562 and ABAYE1586)
Subsystem: Fatty acid biosynthesis     (heptadecanoic acid; c17:0)

1. HEPEACP
   7 Malonyl-[acyl-carrier protein] + 13 Nicotinamide adenine dinucleotide phosphate - reduced + Propanoyl-ACP → 7 Acyl carrier protein + 7 CO2 + Heptadecenoyl-ACP + 13 Nicotinamide adenine dinucleotide phosphate  (cytosol)
   Genes: ABAYE1514 or ABAYE1706 or ABAYE2246 or (ABAYE2992 and ABAYE3250 and ABAYE2951 and ABAYE2562 and ABAYE1586)
Subsystem: Fatty acid biosynthesis     (heptadecenoic acid; c17:1)

1. OCTACP
   Acetyl-ACP + 8 Malonyl-[acyl-carrier protein] + 16 Nicotinamide adenine dinucleotide phosphate - reduced → 8 Acyl carrier protein + 8 CO2 + 16 Nicotinamide adenine dinucleotide phosphate + Octanoyl acyl carrier protein  (cytosol)
   Genes: ABAYE1514 or ABAYE1706 or ABAYE2246 or (ABAYE2992 and ABAYE3250 and ABAYE2951 and ABAYE2562 and ABAYE1586)
Subsystem: Fatty acid biosynthesis      (octadecanoic acid; c18:0)

1. OCTEACP
   Acetyl-ACP + 8 Malonyl-[acyl-carrier protein] + 15 Nicotinamide adenine dinucleotide phosphate - reduced → 8 Acyl carrier protein + 8 CO2 + 15 Nicotinamide adenine dinucleotide phosphate + Octadecenoyl-ACP  (cytosol)
   Genes: ABAYE1514 or ABAYE1706 or ABAYE2246 or (ABAYE2992 and ABAYE3250 and ABAYE2951 and ABAYE2562 and ABAYE1586)
Subsystem: Fatty acid biosynthesis      (octadecenoic acid; c18:1)

1. NONAACP
   8 Malonyl-[acyl-carrier protein] + 16 Nicotinamide adenine dinucleotide phosphate - reduced + Propanoyl-ACP → 8 Acyl carrier protein + 8 CO2 + 16 Nicotinamide adenine dinucleotide phosphate + Nonadecanoyl-ACP  (cytosol)
   Genes: ABAYE1514 or ABAYE1706 or ABAYE2246 or (ABAYE2992 and ABAYE3250 and ABAYE2951 and ABAYE2562 and ABAYE1586)
Subsystem: Fatty acid biosynthesis     (nonadecanoic acid; c19:0)

1. NONEACP
   8 Malonyl-[acyl-carrier protein] + 15 Nicotinamide adenine dinucleotide phosphate - reduced + Propanoyl-ACP → 8 Acyl carrier protein + 8 CO2 + 15 Nicotinamide adenine dinucleotide phosphate + Nonadecenoyl-ACP  (cytosol)
   Genes: ABAYE1514 or ABAYE1706 or ABAYE2246 or (ABAYE2992 and ABAYE3250 and ABAYE2951 and ABAYE2562 and ABAYE1586)
Subsystem: Fatty acid biosynthesis     (nonadecenoic acid; c19:1)

1. EICACP
   Acetyl-ACP + 9 Malonyl-[acyl-carrier protein] + 18 Nicotinamide adenine dinucleotide phosphate - reduced → 9 Acyl carrier protein + 9 CO2 + Eicosanoyl-ACP + 18 Nicotinamide adenine dinucleotide phosphate  (cytosol)
   Genes: ABAYE1514 or ABAYE1706 or ABAYE2246 or (ABAYE2992 and ABAYE3250 and ABAYE2951 and ABAYE2562 and ABAYE1586)
Subsystem: Fatty acid biosynthesis          (eicosanoic acid; c20:0)

1. DECACID
   ATP C10H12N5O13P3 + 5 Coenzyme A + Decanoic acid + 4 Flavin adenine dinucleotide oxidized + 4 Nicotinamide adenine dinucleotide → 5 Acetyl-CoA + AMP C10H12N5O7P + 4 Flavin adenine dinucleotide reduced + 4 Nicotinamide adenine dinucleotide - reduced + Diphosphate  (cytosol)
   Genes: ABAYE3678 and ABAYE1145 and (ABAYE0436 or ABAYE1204) and (ABAYE1411 or ABAYE2460 or ABAYE3470) and (ABAYE0482 or ABAYE0915 or ABAYE2065 or ABAYE2290 or ABAYE2304 or ABAYE2311 or ABAYE2369 or ABAYE2370 or ABAYE2852 or ABAYE3186 or ABAYE3470 or ABAYE3763 or ABAYE3764) and ABAYE3097 and ABAYE3471
Subsystem: Fatty acid metabolism           (decanoic acid; c10:0)

1. DODECACID
   ATP C10H12N5O13P3 + 6 Coenzyme A + Dodecanoic acid + 5 Flavin adenine dinucleotide oxidized + 5 Nicotinamide adenine dinucleotide → 6 Acetyl-CoA + AMP C10H12N5O7P + 5 Flavin adenine dinucleotide reduced + 5 Nicotinamide adenine dinucleotide - reduced + Diphosphate  (cytosol)
   Genes: ABAYE3678 and ABAYE1145 and (ABAYE0436 or ABAYE1204) and (ABAYE1411 or ABAYE2460 or ABAYE3470) and (ABAYE0482 or ABAYE0915 or ABAYE2065 or ABAYE2290 or ABAYE2304 or ABAYE2311 or ABAYE2369 or ABAYE2370 or ABAYE2852 or ABAYE3186 or ABAYE3470 or ABAYE3763 or ABAYE3764) and ABAYE3097 and ABAYE3471
Subsystem: Fatty acid metabolism           (dodecanoic acid; c12:0)

1. TETDECACID
   ATP C10H12N5O13P3 + 7 Coenzyme A + 6 Flavin adenine dinucleotide oxidized + 6 Nicotinamide adenine dinucleotide + Tetradecanoic acid → 7 Acetyl-CoA + AMP C10H12N5O7P + 6 Flavin adenine dinucleotide reduced + 6 Nicotinamide adenine dinucleotide - reduced + Diphosphate  (cytosol)
   Genes: ABAYE3678 and ABAYE1145 and (ABAYE0436 or ABAYE1204) and (ABAYE1411 or ABAYE2460 or ABAYE3470) and (ABAYE0482 or ABAYE0915 or ABAYE2065 or ABAYE2290 or ABAYE2304 or ABAYE2311 or ABAYE2369 or ABAYE2370 or ABAYE2852 or ABAYE3186 or ABAYE3470 or ABAYE3763 or ABAYE3764) and ABAYE3097 and ABAYE3471
Subsystem: Fatty acid metabolism        (tetradecanoic acid; c14:0)

1. PENDECACID
   ATP C10H12N5O13P3 + 7 Coenzyme A + 6 Flavin adenine dinucleotide oxidized + 6 Nicotinamide adenine dinucleotide + Pentadecanoic acid → 6 Acetyl-CoA + AMP C10H12N5O7P + 6 Flavin adenine dinucleotide reduced + 6 Nicotinamide adenine dinucleotide - reduced + Propanoyl-CoA + Diphosphate  (cytosol)
   Genes: ABAYE3678 and ABAYE1145 and (ABAYE0436 or ABAYE1204) and (ABAYE1411 or ABAYE2460 or ABAYE3470) and (ABAYE0482 or ABAYE0915 or ABAYE2065 or ABAYE2290 or ABAYE2304 or ABAYE2311 or ABAYE2369 or ABAYE2370 or ABAYE2852 or ABAYE3186 or ABAYE3470 or ABAYE3763 or ABAYE3764) and ABAYE3097 and ABAYE3471
Subsystem: Fatty acid metabolism      (pentadecanoic acid; c15:0)

1. HEXDECACID
   ATP C10H12N5O13P3 + 8 Coenzyme A + 7 Flavin adenine dinucleotide oxidized + Hexadecanoic acid + 7 Nicotinamide adenine dinucleotide → 8 Acetyl-CoA + AMP C10H12N5O7P + 7 Flavin adenine dinucleotide reduced + 7 Nicotinamide adenine dinucleotide - reduced + Diphosphate  (cytosol)
   Genes: ABAYE3678 and ABAYE1145 and (ABAYE0436 or ABAYE1204) and (ABAYE1411 or ABAYE2460 or ABAYE3470) and (ABAYE0482 or ABAYE0915 or ABAYE2065 or ABAYE2290 or ABAYE2304 or ABAYE2311 or ABAYE2369 or ABAYE2370 or ABAYE2852 or ABAYE3186 or ABAYE3470 or ABAYE3763 or ABAYE3764) and ABAYE3097 and ABAYE3471
Subsystem: Fatty acid metabolism       (hexadecanoic acid; c16:0)

1. HEXEDECACID
   ATP C10H12N5O13P3 + 8 Coenzyme A + 7 Flavin adenine dinucleotide oxidized + Hexadecenoic acid + 7 Nicotinamide adenine dinucleotide → 8 Acetyl-CoA + AMP C10H12N5O7P + 7 Flavin adenine dinucleotide reduced + 7 Nicotinamide adenine dinucleotide - reduced + Diphosphate  (cytosol)
   Genes: ABAYE3678 and ABAYE1145 and (ABAYE0436 or ABAYE1204) and (ABAYE1411 or ABAYE2460 or ABAYE3470) and (ABAYE0482 or ABAYE0915 or ABAYE2065 or ABAYE2290 or ABAYE2304 or ABAYE2311 or ABAYE2369 or ABAYE2370 or ABAYE2852 or ABAYE3186 or ABAYE3470 or ABAYE3763 or ABAYE3764) and ABAYE3097 and ABAYE3471
Subsystem: Fatty acid metabolism       (hexadecenoic acid; c16:1)

1. HEPDECACID
   ATP C10H12N5O13P3 + 8 Coenzyme A + 7 Flavin adenine dinucleotide oxidized + Heptadecanoic acid + 7 Nicotinamide adenine dinucleotide → 7 Acetyl-CoA + AMP C10H12N5O7P + 7 Flavin adenine dinucleotide reduced + 7 Nicotinamide adenine dinucleotide - reduced + Propanoyl-CoA + Diphosphate  (cytosol)
   Genes: ABAYE3678 and ABAYE1145 and (ABAYE0436 or ABAYE1204) and (ABAYE1411 or ABAYE2460 or ABAYE3470) and (ABAYE0482 or ABAYE0915 or ABAYE2065 or ABAYE2290 or ABAYE2304 or ABAYE2311 or ABAYE2369 or ABAYE2370 or ABAYE2852 or ABAYE3186 or ABAYE3470 or ABAYE3763 or ABAYE3764) and ABAYE3097 and ABAYE3471
Subsystem: Fatty acid metabolism       (heptadecanoic acid; c17:0)

1. HEPEDECACID
   ATP C10H12N5O13P3 + 8 Coenzyme A + 7 Flavin adenine dinucleotide oxidized + Heptadecenoic acid + 7 Nicotinamide adenine dinucleotide → 7 Acetyl-CoA + AMP C10H12N5O7P + 7 Flavin adenine dinucleotide reduced + 7 Nicotinamide adenine dinucleotide - reduced + Propanoyl-CoA + Diphosphate  (cytosol)
   Genes: ABAYE3678 and ABAYE1145 and (ABAYE0436 or ABAYE1204) and (ABAYE1411 or ABAYE2460 or ABAYE3470) and (ABAYE0482 or ABAYE0915 or ABAYE2065 or ABAYE2290 or ABAYE2304 or ABAYE2311 or ABAYE2369 or ABAYE2370 or ABAYE2852 or ABAYE3186 or ABAYE3470 or ABAYE3763 or ABAYE3764) and ABAYE3097 and ABAYE3471
Subsystem: Fatty acid metabolism       (heptadecenoic acid; c17:1)

1. OCTDECACID
   ATP C10H12N5O13P3 + 9 Coenzyme A + 8 Flavin adenine dinucleotide oxidized + 8 Nicotinamide adenine dinucleotide + Octadecanoic acid → 9 Acetyl-CoA + AMP C10H12N5O7P + 8 Flavin adenine dinucleotide reduced + 8 Nicotinamide adenine dinucleotide - reduced + Diphosphate  (cytosol)
   Genes: ABAYE3678 and ABAYE1145 and (ABAYE0436 or ABAYE1204) and (ABAYE1411 or ABAYE2460 or ABAYE3470) and (ABAYE0482 or ABAYE0915 or ABAYE2065 or ABAYE2290 or ABAYE2304 or ABAYE2311 or ABAYE2369 or ABAYE2370 or ABAYE2852 or ABAYE3186 or ABAYE3470 or ABAYE3763 or ABAYE3764) and ABAYE3097 and ABAYE3471
Subsystem: Fatty acid metabolism        (octadecanoic acid; c18:0)

1. OCTEDECACID
   ATP C10H12N5O13P3 + 9 Coenzyme A + 8 Flavin adenine dinucleotide oxidized + 8 Nicotinamide adenine dinucleotide + Octadecenoic acid → 9 Acetyl-CoA + AMP C10H12N5O7P + 8 Flavin adenine dinucleotide reduced + 8 Nicotinamide adenine dinucleotide - reduced + Diphosphate  (cytosol)
   Genes: ABAYE3678 and ABAYE1145 and (ABAYE0436 or ABAYE1204) and (ABAYE1411 or ABAYE2460 or ABAYE3470) and (ABAYE0482 or ABAYE0915 or ABAYE2065 or ABAYE2290 or ABAYE2304 or ABAYE2311 or ABAYE2369 or ABAYE2370 or ABAYE2852 or ABAYE3186 or ABAYE3470 or ABAYE3763 or ABAYE3764) and ABAYE3097 and ABAYE3471
Subsystem: Fatty acid metabolism        (octadecenoic acid; c18:1)

1. Ammonia reversible transport
   Ammonium [extracellular space] ⇌ Ammonium [cytosol]
   Genes: ABAYE0735 or ABAYE3548
2. H2O transport via diffusion
   H2O [extracellular space] ⇌ H2O [cytosol]
Subsystem: Transport, Extracellular